cerevisiaeMod3accoa (notblank/Sacaromises-B-and-C), a genome-scale metabolic model of Saccharomyces cerevisiae S288C: subsystems with one or two reactions
The model file names no subsystems; reactions are grouped by the subsystem or pathway that their identifiers have in BiGG, VMH, KEGG or MetaCyc, so a group may be only a fragment of its pathway.

Propanoate metabolism
- 2 Hydroxybutyrate + NAD+ <-> 2-Oxobutanoate + H+ + NADH in the cytosol. 2 HydroxybutyrateNAD oxidoreductase (EC 1.1.1.27), no gene assigned.

Transport of unknown mechanism
- 4-Aminobenzoate [cytosol] <-> 4-Aminobenzoate [extracellular space]. 4 Aminobenzoate mitochondrial transport via diffusion, no gene assigned.

Lysine metabolism
- 2 Oxoadipate + L-Glutamate <-> L 2 Aminoadipate + 2-Oxoglutarate in the cytosol. 2 aminoadipate transaminase (EC 2.6.1.39), no gene assigned.

Fatty acid synthesis
- Acetyl-CoA + ATP + Bicarbonate <-> ADP + H+ + Malonyl CoA + Phosphate in the mitochondria. Acetyl Coa carboxylase  mitochondrial (EC 6.4.1.2), encoded by HFA1.

Aminosugars metabolism
- Acetyl-CoA + D-Glucosamine 6-phosphate <-> N-Acetyl-D-glucosamine 6-phosphate + CoA + H+ in the cytosol. N acetylglucosamine 6 phosphate synthase (EC 2.3.1.4), encoded by GNA1.
- N-Acetyl-D-glucosamine 6-phosphate <-> N-Acetyl-D-glucosamine 1-phosphate in the cytosol. Phosphoacetylglucosamine mutase (EC 5.4.2.3), encoded by PCM1.

IMP Biosynthesis
- 5-amino-1-(5-phospho-D-ribosyl)imidazole + CO2 <-> 5-amino-1-(5-phospho-D-ribosyl)imidazole-4-carboxylate + H+ in the cytosol. Phosphoribosylaminoimidazole carboxylase (EC 4.1.1.21), encoded by ADE2.

Arabinose Metabolism
- D Arabinose + NADP+ -> D Arabinono 1 4 lactone + H+ + NADPH in the cytosol. D arabinose 1 dehydrogenase  NADP (EC 1.1.1.117), encoded by ARA1.
- D Arabinono 1 4 lactone + O2 <-> D erythro Ascorbate + Hydrogen peroxide in the cytosol. D arabinono 1 4 lactone oxidase (EC 1.1.3.37), encoded by ALO1.

Pentose and glucuronate interconversions
- L-Arabinose + H+ + NADPH -> L Arabinitol + NADP+ in the cytosol. Arabinose reductase (EC 1.1.1.2, 1.1.1.21), encoded by GRE3.
- NAD+ + Xylitol -> H+ + NADH + D-Xylulose in the cytosol. Xylitol dehydrogenase  D xyulose forming (EC 1.1.1.14, 1.1.1.9), encoded by XYL2.

Asparagine metabolism
- L-Asparagine + H2O -> L-Aspartate + Ammonium in the extracellular space. L asparaginase  extracellular (EC 3.5.1.1, 3.5.1.38, 3.5.5.4), encoded by ASP3-4 or ASP3-3 or ASP3-2 or ASP3-1.

Biomass and maintenance functions
- ATP + H2O -> ADP + H+ + Phosphate in the cytosol. ATP maintenance requirement (EC 3.6.1.15, 3.6.1.3, 3.6.1.5), no gene assigned.
- 1.1348 1 3 beta D Glucan + 0.4588 L-Alanine + 0.046 AMP + 0.1607 L-Arginine + 0.1017 L-Asparagine + 0.2975 L-Aspartate + 59.276 ATP + 0.0447 CMP + 0.0066 L-Cysteine + 0.0036 DAMP + 0.0024 DCMP + 0.0024 DGMP + 0.0036 DTMP + 0.0007 Ergosterol + 0.1054 L-Glutamine + 0.3018 L-Glutamate + 0.2904 Glycine + 0.5185 Glycogen + 0.046 GMP + 59.276 H2O + 0.0663 L-Histidine + 0.1927 L-Isoleucine + 0.2964 L-Leucine + 0.2862 L-Lysine + 0.8079 Mannan + 0.0507 L-Methionine + 6e-06 Phosphatidate yeast specific + 6e-05 Phosphatidylcholine yeast specific + 4.5e-05 Phosphatidylethanolamine yeast specific + 0.1339 L-Phenylalanine + 0.1647 L-Proline + 1.7e-05 Phosphatidylserine yeast specific + 5.3e-05 Phosphatidyl 1D myo inositol yeast specific + 0.00099 Riboflavin + 0.1854 L-Serine + 0.02 Sulfate + 0.1914 L-Threonine + 0.0234 Trehalose + 6.6e-05 Triglyceride yeast specific + 0.0284 L-Tryptophan + 0.102 L-Tyrosine + 0.0599 UMP + 0.2646 L-Valine + 0.0015 Zymosterol -> 59.276 ADP + 58.7 H+ + 59.305 Phosphate in the cytosol. Biomass SC5 notrace, no gene assigned.

Biotin metabolism
- ATP + Biotin + H+ -> Biotinyl 5 AMP + Diphosphate in the cytosol. Biotin acetyl CoA carboxylase ligase (EC 6.2.1.11, 6.3.4.10, 6.3.4.11), encoded by BPL1.

Butanoate metabolism
- R R 2 3 Butanediol + NAD+ <-> R Acetoin + H+ + NADH in the cytosol. R R  butanediol dehydrogenase (EC 1.1.1.4), encoded by BDH1.
- CO2 + H2O <-> H+ + Bicarbonate in the cytosol. HCO3 equilibration reaction (EC 4.2.1.1), no gene assigned.

Steroid biosynthesis
- Ergosta 5 7 22 24 28 tetraen 3beta ol + H+ + NADPH -> Ergosterol + NADP+ in the endoplasmic reticulum. C s24 sterol reductase  endoplamic reticular (EC 1.3.1.71), encoded by ERG4.

ROS Detoxification
- 2 Hydrogen peroxide -> 2 H2O + O2 in the cytosol. Catalase (EC 1.11.1.21, 1.11.1.6), encoded by CTT1.

Carnitine shuttle
- Acetyl-CoA + L-Carnitine <-> O Acetylcarnitine + CoA in the cytosol. Carnitine O acetyltransferase (EC 2.3.1.7), encoded by YAT1 or YAT2.

Nucleotide Metabolism
- ATP + Ammonium + UTP -> ADP + CTP + 2 H+ + Phosphate in the cytosol. CTP synthase  NH3 (EC 6.3.4.2), encoded by URA7 or URA8.

Pyrimidine metabolism
- DCMP + H2O + H+ <-> DUMP + Ammonium in the cytosol. DCMP deaminase (EC 3.5.4.12), encoded by DCD1.

Methane metabolism
- Formate + NAD+ -> CO2 + NADH in the cytosol. Formate dehydrogenase (EC 1.2.1.2), encoded by FDH1 or FDH2 or YPL276W.

Proline Metabolism
- L-Glutamate 5-semialdehyde <-> 1-Pyrroline-5-carboxylate + H2O + H+ in the mitochondria. L glutamate 5 semialdehyde dehydratase  reversible  mitochondrial, no gene assigned.
- L-Glutamate 5-semialdehyde + H2O + NADP+ -> L-Glutamate + 2 H+ + NADPH in the mitochondria. D1 pyrroline 5 carboxylate dehydrogenase  mitochondrial (EC 1.5.1.12), encoded by PUT2.

Terpenoid backbone biosynthesis
- Geranylgeranyl diphosphate + Isopentenyl diphosphate -> All trans Pentaprenyl diphosphate + Diphosphate in the cytosol. Geranylgeranyltranstransferase (EC 2.5.1.81), no gene assigned.

GlycolysisGluconeogenesis
- ATP + D-Glucose -> ADP + Beta D glucose 6 phosphate + H+ in the cytosol. Glucokinase (EC 2.7.1.2), encoded by GLK1.
- Dihydrolipoamide + NAD+ -> H+ + Lipoamide + NADH in the mitochondria. Glycine cleavage complex  lipoamide   mitochondrial (EC 1.8.1, 1.8.1.4), encoded by KGD1 and KGD2 and LPD1.

Glutathione metabolism
- 2 Reduced glutathione + Hydrogen peroxide <-> Oxidized glutathione + 2 H2O in the cytosol. Glutathione peridoxase (EC 1.11.1.9), encoded by GRX2 or GRX1 or GPX2 or HYR1 or GPX1.
- 2 Reduced glutathione + Hydrogen peroxide <-> Oxidized glutathione + 2 H2O in the mitochondria. Glutathione peroxidase  mitochondria (EC 1.11.1.9), encoded by GRX5.

--
- CO2 + H2O <-> H+ + Bicarbonate in the nucleus. HCO3 equilibrium reaction  nuclear (EC 4.2.1.1), no gene assigned.

C5-Branched dibasic acid metabolism
- ATP + CoA + Itaconate <-> ADP + Itaconyl CoA + Phosphate in the mitochondria. Itaconate  CoA ligase  ADP forming   mitochondrial (EC 6.2.1.5), encoded by LSC2 and LSC1.

Nicotinate and nicotinamide metabolism
- H+ + Nicotinate + 5-Phospho-alpha-D-ribose 1-diphosphate -> Nicotinate D-ribonucleotide + Diphosphate in the cytosol. NAPRTase (rev) (EC 2.4.2.11), encoded by NPT1.

TCA cycle
- ATP + Bicarbonate + Pyruvate -> ADP + H+ + Oxaloacetate + Phosphate in the cytosol. Pyruvate carboxylase (EC 6.4.1.1), encoded by PYC1 or PYC2.

Aromatic Compounds Degradation, Phenylacetyl CoA Catabolom
- H+ + Phenylpyruvate -> CO2 + Phenylacetaldehyde in the cytosol. Phenylpyruvate decarboxylase (EC 4.1.1.-, 4.1.1.43), encoded by PDC1 or PDC5 or PDC6 or ARO10.

Vitamin B6 metabolism
- O2 + Pyridoxine <-> Hydrogen peroxide + Pyridoxal in the cytosol. Pyridoxine oxidase (EC 1.1.3.12, 1.4.3.5), encoded by PDX3.

Pyridoxine Metabolism
- 2 H2O + Ammonium + 0.5 O2 + Pyridoxal <-> 2 Hydrogen peroxide + Pyridoxamine in the cytosol. Pyridoxal oxidase (EC 1.4.3.5), encoded by PDX3.

D-Alanine metabolism
- H+ [cytosol] + Pyruvate [cytosol] <-> H+ [peroxisome/glyoxysome] + Pyruvate [peroxisome/glyoxysome]. Pyruvate peroxisomal transport via proton symport, no gene assigned.

Cofactor and Prosthetic Group Metabolism
- Hydrogen peroxide + Reduced thioredoxin -> 2 H2O + Oxidized thioredoxin in the cytosol. Hydrogen peroxide reductase (thioredoxin) (EC 1.11.1.15, 1.11.1.16), encoded by (TRX1 and TSA2) or (TRX2 and TSA2).

Xylose Metabolism
- H+ + NADPH + D-Xylose -> NADP+ + Xylitol in the cytosol. Xylose reductase (EC 1.1.1.21, 1.1.1.307), encoded by GRE3.